One subsystem of AGORA2 Escherichia coli DEC5D, a genome-scale metabolic model of Escherichia coli DEC5D, version 2.01: 15 reactions and 23 genes.

- D-Erythrose 4-phosphate + Water + Nicotinamide adenine dinucleotide <=> 4-Phospho-D-erythronate + 2 proton + Nicotinamide adenine dinucleotide - reduced in the cytosol. Erythrose 4-phosphate dehydrogenase (EC 1.2.1.72), encoded by (BB99_RS12415 or BB99_RS14265) or (BB99_RS06860 or WP_000218480.1). MetaNetX MNXR1822.
- 4-Phospho-D-erythronate + Nicotinamide adenine dinucleotide <=> proton + Nicotinamide adenine dinucleotide - reduced + 2-Oxo-3-hydroxy-4-phosphobutanoate in the cytosol. Erythronate 4-phosphate (4per) dehydrogenase (EC 1.1.1.290), encoded by 868158.3.3005_3.peg. MetaNetX MNXR4160.
- L-glutamate + 2-Oxo-3-hydroxy-4-phosphobutanoate <=> 2-Oxoglutarate + O-Phospho-4-hydroxy-L-threonine in the cytosol. O-Phospho-4-hydroxy-L-threonine:2-oxoglutarate aminotransferase (EC 2.6.1.52), encoded by 868158.3.1402.peg. MetaNetX MNXR32039.
- Water + O-Phospho-4-hydroxy-L-threonine => 4-Hydroxy-L-threonine + hydrogenphosphate in the cytosol. 4-Hydroxy-L-threonine synthase (EC 4.2.3.1), encoded by WP_000781063.1 or BB99_RS21790. MetaNetX MNXR239.
- Nicotinamide adenine dinucleotide + O-Phospho-4-hydroxy-L-threonine <=> 2-Amino-3-oxo-4-phosphonooxybutyrate + proton + Nicotinamide adenine dinucleotide - reduced in the cytosol. NAD-dependent threonine 4-phosphate dehydrogenase (EC 1.1.1.262), encoded by 868158.3.323_6.peg. MetaNetX MNXR85368.
- 2-Amino-3-oxo-4-phosphonooxybutyrate + proton => 3-Amino-2-oxopropyl phosphate + Carbon dioxide in the cytosol. 4-hydroxythreonine-4-phosphate dehydrogenase (EC 1.1.1.262), encoded by BB99_RS21550 or WP_000241259.1. MetaNetX MNXR85587.
- 3-Amino-2-oxopropyl phosphate + 1-deoxy-D-xylulose 5-phosphate => 2 Water + proton + Pyridoxine 5-phosphate + hydrogenphosphate in the cytosol. pyridoxine 5-phosphate synthase (EC 2.6.99.2), encoded by 868158.3.3243.peg. MetaNetX MNXR8716.
- O2 + Pyridoxine 5-phosphate => Hydrogen peroxide + Pyridoxal 5-phosphate in the cytosol. Pyridoxine 5-Phosphate Oxidase (EC 1.4.3.5), encoded by 868158.3.2232.peg. MetaNetX MNXR4138.
- Water + Pyridoxal 5-phosphate => hydrogenphosphate + Pyridoxal in the cytosol. Pyridoxal 5-Phosphate Phosphatase (EC 3.1.3.74), encoded by 868158.3.1195_16.peg. Rhea 20536; KEGG R00173; MetaNetX MNXR103368.
- ATP + Pyridoxal => ADP + proton + Pyridoxal 5-phosphate in the cytosol. Pyridoxal Kinase (EC 2.7.1.35), encoded by 868158.3.2230_11.peg or 868158.3.3096_11.peg. Rhea 10227; KEGG R00174; MetaNetX MNXR103361.
- Nicotinamide adenine dinucleotide + Pyridoxine 5-phosphate => proton + Nicotinamide adenine dinucleotide - reduced + Pyridoxal 5-phosphate in the cytosol. pyridoxine 5-phosphate oxidase (anaerboic (EC 1.4.3.5), no gene assigned.
- Nicotinamide adenine dinucleotide + O-Phospho-4-hydroxy-L-threonine <=> 3-Amino-2-oxopropyl phosphate + Carbon dioxide + Nicotinamide adenine dinucleotide - reduced in the cytosol. 4-(phosphonooxy)threonine:NAD oxidoreductase, encoded by BB99_RS21550 or WP_000241259.1.
- ATP + Pyridoxamine => ADP + proton + Pyridoxamine 5-phosphate in the cytosol. Pyridoxamine Kinase (EC 2.7.1.35), encoded by (WP_001359791.1 or BB99_RS09180 or BB99_RS13110) or (WP_000241670.1 or BB99_RS21795). Rhea 25107; KEGG R02493; MetaNetX MNXR103357.
- Water + O2 + Pyridoxamine 5-phosphate => Hydrogen peroxide + Ammonium + Pyridoxal 5-phosphate in the cytosol. Pyridoxamine 5-Phosphate Oxidase (EC 1.4.3.5), encoded by BB99_RS13100 or WP_000611604.1. MetaNetX MNXR84084.
- ATP + Pyridoxine => ADP + proton + Pyridoxine 5-phosphate in the cytosol. Pyridoxine Kinase (EC 2.7.1.35), encoded by (BB99_RS13110 or BB99_RS09180 or WP_001359791.1) or (WP_000241670.1 or BB99_RS21795). Rhea 25111; KEGG R01909; MetaNetX MNXR103362.

Subsystem: Vitamin B6 metabolism